Path2Models BMID000000142154: Biosynthesis of unsaturated fatty acids
Organism: Chlamydia trachomatis L2b/Canada1
7 reactions and 4 genes.
The model assigns no subsystems; reactions are grouped by the KEGG pathway of their KEGG reaction, so a group may be only a fragment of its pathway. Arrows are two-way because the pipeline did not curate directions.

1. R07765 (MNXR1839_i), EC 1.3.1.93
   H(+) + NADH(2-) + (2E)-Octadecenoyl-[acp] <=> Octadecanoyl-[acyl-carrier protein] + NAD(+)  (intracellular)
   Genes: L2BCAN1_00107

2. R07764 (MNXR148_i), EC 4.2.1.134
   H2O + (2E)-Octadecenoyl-[acp] <=> 3-Hydroxyoctadecanoyl-[acp]  (intracellular)
   Genes: L2BCAN1_00559

3. R07763 (MNXR192_i), EC 1.1.1.100
   H(+) + 3-Oxostearoyl-[acp] + NADPH <=> 3-Hydroxyoctadecanoyl-[acp] + NADP(+)  (intracellular)
   Genes: L2BCAN1_00244

4. R07759 (MNXR60504_i), EC 1.1.1.-, 1.1.1.211, 1.1.1.330
   H(+) + 3-oxooctadecanoyl-CoA(4-) + NADPH <=> 3-hydroxyoctadecanoyl-CoA(4-) + NADP(+)  (intracellular)
   Genes: L2BCAN1_00244

5. R07762 (MNXR36453_i), EC 2.3.1.179, 2.3.1.199, 2.3.1.41
   CO(2) + 3-Oxostearoyl-[acp] + holo-[acyl-carrier protein] <=> carboxyacetyl-[acyl-carrier protein] + palmitoyl-[acyl-carrier protein]  (intracellular)
   Genes: L2BCAN1_00820

6. Stearoyl-CoA hydrolase (MNXR1990_i), EC 3.1.2.2, 3.1.2.20
   H2O + stearoyl-CoA(4-) <=> H(+) + CoA + stearate  (intracellular)

7. Palmitoyl-CoA hydrolase (MNXR1988_i), EC 3.1.2.2, 3.1.2.22
   H2O + palmitoyl-CoA <=> H(+) + palmitate + CoA  (intracellular)